418136.12 (emmamglass/Bacterial_Pathogens_GENRE_Database): Reactions with no subsystem
Organism: Francisella tularensis subsp. tularensis WY96-3418
127 reactions and 113 genes.
Gene identifiers with a prefix, such as mpy:Mpsy_1340, appear to be sequence matches in KEGG and can belong to other species.

reaction | equation | compartment | EC | gene rule | PMID
Pled | 2 GTP <-> cdiGMP + 2 PPi + 2 H+ | cytosol | 2.7.7.65 | mpy:Mpsy_1340 or tjr:TherJR_1765 | -
NADH:(quinone-acceptor) oxidoreductase | Vitamin K + NADH + H+ <-> Reduced Vitamin K + NAD | cytosol | 1.6.5.2 | ftu:FTT_0212c or fto:X557_03670 or meth:MBMB1_1731 or esj:SJ05684_b55300 or ftn:FTN_1280 or dat:HRM2_16600 | -
L-1-Pyrroline-3-hydroxy-5-carboxylate:NAD+ oxidoreductase | 3-Hydroxy-L-1-pyrroline-5-carboxylate + 2 H2O + NAD -> (2S,4R)-2-amino-4-hydroxypentanedioate + NADH + ADP | cytosol | 1.5.1.12 | ftw:FTW_1189 | -
L-1-Pyrroline-3-hydroxy-5-carboxylate:NADP+ oxidoreductase | 2 H2O + NADP + 3-Hydroxy-L-1-pyrroline-5-carboxylate -> NADPH + ADP + (2S,4R)-2-amino-4-hydroxypentanedioate | cytosol | 1.5.1.12 | ftw:FTW_1189 | -
L-lysine:[tRNA(Ile2)]-cytidine34 ligase (AMP-forming) | [tRNA(Ile2)]-cytidine34 + L-Lysine + ATP <-> [tRNA(Ile2)]-lysidine34 + H2O + PPi + AMP | cytosol | 6.3.4.19 | ftu:FTT_1231 or psyo:PB01_00385 or ckn:Calkro_1986 | -
tRNA-guanine:queuine tRNA-ribosyltransferase | Base Q + tRNA guanine <-> tRNA queuine + Guanine | cytosol | 2.4.2.29 | psf:PSE_3210 or ftu:FTT_1120c | -
Cellulose Synthase (Udp-Forming) | UDP-glucose <-> UDP + Cellulose | cytosol | 2.4.1.12 | apra:G3A50_06960 or vam:C4F17_04940 | -
R04989_c | O2 + 2-Octaprenyl-6-methoxyphenol + NADPH -> 2-Octaprenyl-6-methoxy-1,4-benzoquinone + H2O + NADP + ADP | cytosol | 1.14.13.- | ftu:FTT_1218c | -
R05511_c | cis-2-Chlorodienelactone + H2O -> 2-Chloromaleylacetate + ADP | cytosol | 3.1.1.45 | xba:C7S18_18470 or srub:C2R22_03425 | -
Methanol Hydrogen Peroxide Oxidoreductase | Methanol + H2O2 -> Formaldehyde + 2 H2O | cytosol | 1.11.1.21, 1.11.1.6, 1.11.1.7 | ftw:FTW_1518 | -
dTDPglucose 4-epimerase | dTDPglucose <-> dTDP-galactose | cytosol | 5.1.3.2 | ftw:FTW_0588 or ftu:FTT_1462c or nmr:Nmar_0168 | -
Glycodeoxycholate amidohydrolase | Glycodeoxycholate + H2O <-> Deoxycholate + Glycine | cytosol | 3.5.1.24 | mtun:MTUNDRAET4_3160 or nsa:Nitsa_1273 or bvs:BARVI_00680 | -
tRNA uridine 5-carboxymethylaminomethyl modification | Glycine + 5-Formyltetrahydrofolate + tRNA containing s2U + AH2 <-> tRNA containing cnm5s2U + H2O + Tetrahydrofolate + A | cytosol | - | gfl:GRFL_0017 or tma:TM0267 or ftw:FTW_1252 or ftw:FTW_0557 or baj:BCTU_008 or mej:Q7A_152 or str:Sterm_4133 | -
15-cis-phytoene:acceptor oxidoreductase (neurosporene-forming) | 15-cis-Phytoene + 3 A <-> Neurosporene + 3 AH2 | cytosol | 1.3.99.28 | falb:HYN59_11345 | -
Zeta Carotene Hydrogen Donor Oxygen Oxidoreductase | H2 + Neurosporene -> zeta-Carotene | cytosol | - | falb:HYN59_11345 | -
tRNA containing 5-carboxymethylaminomethyl-2-thiouridine:oxygenoxidoreductase | tRNA containing cnm5s2U + H2O + O2 <-> Glyoxalate + tRNA containing 5-aminomethyl-2-thiouridine + H2O2 | cytosol | 1.5.3.- | nba:CUN60_06555 or fpt:BZ13_53 | -
S-adenosyl-L-methionine:tRNA 5-methylaminomethyl-2-thiouridinemethyltransferase | tRNA containing 5-aminomethyl-2-thiouridine + S-Adenosyl-L-methionine <-> tRNA containing 5-methylaminomethyl-2-thiouridylate + S-Adenosyl-homocysteine + H+ | cytosol | 2.1.1.61 | nba:CUN60_06555 or fpt:BZ13_53 | -
S-Adenosyl-L-methionine:tRNA (guanine-N1-)-methyltransferase | S-Adenosyl-L-methionine + tRNA guanine <-> tRNA containing N1-methylguanine + S-Adenosyl-homocysteine + H+ | cytosol | - | ftq:RO31_0175 | -
S-adenosyl-L-methionine:rRNA (guanine-N2-)-methyltransferase | rRNA + S-Adenosyl-L-methionine <-> rRNA containing N2-methylguanine + S-Adenosyl-homocysteine | cytosol | 2.1.1.171, 2.1.1.172, 2.1.1.173 | ftw:FTW_0816 or dsf:UWK_00711 or smn:SMA_1061 or lsi:HN6_01015 or ftw:FTW_1489 or ldx:LH506_06015 | -
precorrin-6Y C5,15-methyltransferase (decarboxylating) | Cobalt-precorrin 6B + 2 S-Adenosyl-L-methionine <-> Cobalt-precorrin 8 + CO2 + 2 S-Adenosyl-homocysteine + H+ | cytosol | 2.1.1.132 | mvn:Mevan_0536 | -
uroporphyrinogen methyltransferase | 2 S-Adenosyl-L-methionine + UroporphyrinogenIII <-> 2 S-Adenosyl-homocysteine + 4 H+ + Sirohydrochlorin | cytosol | - | - | -
Protein synthesis (B. subtilis) | 0.4928 L-Glutamate + 0.7723 Glycine + 0.5051 L-Alanine + 0.6114 L-Lysine + 0.2801 L-Aspartate + 0.3653 L-Arginine + 0.4928 L-Glutamine + 0.4091 L-Serine + 0.2145 L-Methionine + 0.1028 L-Tryptophan + 0.3329 L-Phenylalanine + 0.2097 L-Tyrosine + 0.1073 L-Cysteine + 0.6555 L-Leucine + 0.1546 L-Histidine + 0.3041 L-Proline + 0.2801 L-Asparagine + 0.5807 L-Valine + 0.3526 L-Threonine + 0.5107 L-Isoleucine <-> Protein | cytosol | - | - | -
rxn05787 | Protein <-> L-Glutamyl-tRNA-Glu | cytosol | - | - | -
L Glutamate Trna Glu Ligase Amp Forming | 33 ATP + 26 L-Glutamate + 12 tRNA-Glu <-> 22 PPi + 43 AMP + 39 H+ + 6 L-Glutamyl-tRNA-Glu | cytosol | - | - | -
Protein Synthesis C | 1.527 L-Glutamate + 0.044 Glycine + 1.153 L-Alanine + 5.7e-05 L-Lysine + 0.414 L-Aspartate + 0.096 L-Arginine + 0.612 L-Serine + 0.123 L-Methionine + 0.004 L-Tryptophan + 0.313 L-Phenylalanine + 0.244 L-Tyrosine + 1.509 L-Leucine + 0.091 L-Histidine + 0.762 L-Proline + 0.249 L-Valine + 0.175 L-Threonine + 0.464 L-Isoleucine + 0.031 L-Cystine <-> Protein | cytosol | - | - | -
Ubiquitin Thiolesterase Otubain-Like Protein | N6,N6,N6-Trimethyl-L-lysine + Protein <-> Protein N6,N6,N6-trimethyl-L-lysine + H2O | cytosol | 3.4.-.- | - | -
Protein biosynthesis | 0.5 L-Alanine + 0.25 L-Arginine + 0.5 L-Asparagine + 0.5 L-Aspartate + 0.05 L-Cysteine + 0.25 L-Glutamine + 0.5 L-Glutamate + 0.5 Glycine + 0.05 L-Histidine + 0.5 L-Isoleucine + 0.5 L-Leucine + 0.5 L-Lysine + 0.25 L-Methionine + 0.5 L-Phenylalanine + 0.25 L-Proline + 0.5 L-Serine + 0.5 L-Threonine + 0.05 L-Tryptophan + 0.25 L-Tyrosine + 0.5 L-Valine + H2O + 20 ATP -> Protein biosynthesis + 20 ADP + 20 Phosphate | cytosol | - | - | -
Biomass Reaction | 0.4 Protein biosynthesis + 0.15 RNA transcription + 0.05 DNA replication + 0.05 Lipid + 0.2 Cofactor Pool + 20 H2O + 20 ATP -> Biomass + 20 ADP + 20 Phosphate | cytosol | - | - | -
Taurodeoxycholate amidohydrolase | Taurodeoxycholate + H2O <-> Taurine + Deoxycholate | cytosol | 3.5.1.24 | mtun:MTUNDRAET4_3160 or nsa:Nitsa_1273 or bvs:BARVI_00680 | -
[enzyme]-S-sulfanylcysteine:tRNA-uridine sulfurtransferase(ATP-hydrolysing) | tRNA uridine + C15812 + ATP <-> C15811 + tRNA containing s2U + PPi + AMP | cytosol | 2.8.1.4 | ftw:FTW_1940 | -
Starch Synthase | ADPglucose <-> Amylose + ADP | cytosol | 2.4.1.21 | mvc:MSVAZ_0027 or ftu:FTT_0416 or tsh:Tsac_0193 | -
1,4-alpha-glucan branching enzyme / starch branching enzyme class II (SBE2-1) | 2 Amylose <-> Starch | cytosol | 2.4.1.18 | ftw:FTW_1660 or bmet:BMMGA3_11710 | -
1.3.1.10-RXN | NADP + Acyl-[acyl-carrier protein] <-> trans-2,3-Dehydroacyl-[acyl-carrier protein] + NADPH + H+ | cytosol | 1.3.1.10, 1.3.1.104, 1.3.1.39 | ftu:FTT_0782 | -
L-Serine hydro-lyase (adding homocysteine) | Selenohomocysteine + L-Serine <-> Selenocystathionine + H2O | cytosol | 4.2.1.22 | ftl:FTL_1174 | -
cyanophycinase | 2 [L-Asp(4-L-Arg)]n+1 + H2O <-> (2S)-2-{[(3S)-3-azaniumyl-3-carboxylatopropanoyl]amino}-5-{[azaniumyl(imino)methyl]amino}pentanoate + Cyanophycin | cytosol | 3.4.15.6 | ftw:FTW_0599 | -
(FeFe)-hydrogenase | 2 H+ + 2 Reducedferredoxin <-> 2 Oxidizedferredoxin + H2 | cytosol | 1.12.7.2, 1.12.99.- | cpo:COPRO5265_0933 or thg:TCELL_1277 or barc:AOA65_1904 | -
rxn41598_c | 40 H2O + 40 ATP + N2 + 12 Reduced-ferredoxins <-> 40 ADP + 40 Phosphate + 2 NH3 + 26 H+ + 3 H2 + 12 Oxidized-ferredoxins | cytosol | 1.18.6.2 | - | -
SULFITE-REDUCTASE-(FERREDOXIN)-RXN | H2S + 6 Oxidized-ferredoxins <-> Sulfite + 6 Reduced-ferredoxins | cytosol | - | - | -
L-serine:tRNASec ligase (AMP-forming) | tRNA(Sec) + ATP + L-Serine <-> L-Seryl-tRNA(Sec) + 2 ADP + PPi + AMP | cytosol | 6.1.1.11 | ftu:FTT_1330 | -
ATP:adenylylsulfate 3'-phosphotransferase | ATP + Adenylylselenate <-> 3'-Phosphoadenylylselenate + ADP + H+ | cytosol | 2.7.1.25 | brk:CWS35_01960 or bja:bll1475 or ftw:FTW_0958 or pmob:HG718_01310 | -
Dihydrolipoamide Dehydrogenase | NAD + Dihydrolipoamide <-> Lipoamide + NADH + H+ | cytosol | 1.8.1.4 | stj:SALIVA_0696 or ftw:FTW_0810 | -
3-Methyl-2-Oxobutanoate:Lipoamide Oxidoreductase(Decarboxylating And Acceptor-2-Methylpropanoylating) | H+ + 3-Methyl-2-oxobutanoate + Lipoamide -> S-(2-Methylpropionyl)-dihydrolipoamide + CO2 | cytosol | 1.2.4.4 | phm:PSMK_10410 | -
2-oxoisovalerate dehydrogenase, putative / 3-methyl-2-oxobutanoate dehydrogenase, putative / branched-chain alpha-keto acid dehydrogenase E1 alpha subunit, putative | 2-Oxo-3-methylvalerate + H+ + Lipoamide <-> S-(2-Methylbutanoyl)-dihydrolipoamide + CO2 | cytosol | 1.2.4.4 | phm:PSMK_10410 | -
4-Methyl-2-Oxopentanoate:[Dihydrolipoyllysine-Residue (2-Methylpropanoyl)Transferase] Lipoyllysine 2-Oxidoreductase (Decarboxylating, Acceptor-2-Methylpropanoylating) | 4MOP + Lipoamide <-> S-(3-Methylbutanoyl)-dihydrolipoamide-E + CO2 | cytosol | 1.2.4.4 | phm:PSMK_10410 | -
PYRUVATEDECARB-RXN | Pyruvate + H+ + Lipoamide -> CO2 + S-Acetyldihydrolipoamide | cytosol | 1.2.4.1 | ftw:FTW_0808 | -
Monocarboxylic acid amide amidohydrolase | Monocarboxylic acid amide + H2O <-> NH3 + Carboxylic acid | cytosol | 3.5.1.4 | lagg:B0E33_10030 or vei:Veis_0353 | -
acyl-ACP:sn-glycerol-3-phosphate 1-O-acyltransferase | Glycerol-3-phosphate + Acyl-[acyl-carrier protein] <-> 1-Acyl-sn-glycerol 3-phosphate + ACP | cytosol | 2.3.1.15 | ftu:FTT_1372 or fto:X557_04435 | -
acyl-ACP:1-acyl-sn-glycerol-3-phosphate 2-O-acyltransferase | Acyl-[acyl-carrier protein] + 1-Acyl-sn-glycerol 3-phosphate <-> 1,2-diacyl-sn-glycerol 3-phosphate + ACP | cytosol | 2.3.1.51 | mvd:AWU67_03990 or ftw:FTW_0024 or fcf:FNFX1_1786 | -
glycoprotein-phosphatidylinositol phosphatidohydrolase | H2O <-> 1,2-diacyl-sn-glycerol 3-phosphate | cytosol | 3.1.4.50 | - | -
Butyryl [Acyl Carrier Protein] Malonyl [Acyl Carrier Protein] C Acyltransferase Decarboxylating | 18 H+ + 15 Butyryl-ACP + 4 Malonyl-acyl-carrierprotein- <-> 4 CO2 + 4 3-Oxohexanoyl-[acp] + 15 ACP | cytosol | - | - | -
glycerol-3-phosphate acyltransferase (C14:0) | Glycerol-3-phosphate + Myristoyl-ACP <-> 1-tetradecanoyl-sn-glycerol 3-phosphate + ACP | cytosol | 2.3.1.15 | - | -
rxn45209_c | ATP + ocdca + ACP <-> PPi + AMP | cytosol | - | - | -
1-tetradecanoyl-sn-glycerol 3-phosphate O-acyltransferase (n-C14:0) | 1-tetradecanoyl-sn-glycerol 3-phosphate + H+ + Myristoyl-ACP <-> 1,2-ditetradecanoyl-sn-glycerol 3-phosphate + ACP | cytosol | 2.3.1.51 | - | -
CDP-diacylglycerol synthetase (n-C14:0) | 1,2-ditetradecanoyl-sn-glycerol 3-phosphate + CTP <-> CDP-1,2-ditetradecanoylglycerol + PPi + H+ | cytosol | 2.7.7.41 | - | -
Phosphatidylglycerol synthase (n-C14:0) | Glycerol-3-phosphate + CDP-1,2-ditetradecanoylglycerol <-> CMP + Phosphatidylglycerophosphate ditetradecanoyl | cytosol | 2.7.8.5 | - | -
Lipid composition | 0.005 Phosphatidylglycerophosphate ditetradecanoyl + 0.005 Phosphatidylglycerol dioctadecanoyl + 0.005 Phosphatidylglycerophosphate dihexadecanoyl + 0.005 Diglucosyl-1,2 dipalmitoylglycerol + 0.005 Diglucosyl-1,2 dimyristoylglycerol + 0.005 Monoglucosyl-1,2 dipalmitoylglycerol + 0.005 Monoglucosyl-1,2 dimyristoylglycerol -> Lipid | cytosol | - | - | -
diacylglycerol kinase (n-C14:0) | 1,2-Diacyl-sn-glycerol ditetradecanoyl + ATP <-> ADP + 1,2-ditetradecanoyl-sn-glycerol 3-phosphate | cytosol | 2.7.1.107 | - | -
3'(2'),5'-BISPHOSPHATE-NUCLEOTIDASE-RXN | Adenosine 3-5-bisphosphate + H2O -> Phosphate + AMP | cytosol | 3.1.3.7 | dal:Dalk_2742 | -
ATP:N-acetyl-D-glucosamine 1-phosphotransferase | ATP + N-Acetyl-beta-D-glucosamine <-> 2-acetamido-2-deoxy-1-O-phosphonato-alpha-D-glucopyranose + ADP + H+ | cytosol | 2.7.1.162 | labr:CHH27_22135 | -
glutathione-disulfide reductase | NADH + H+ + Oxidized glutathione <-> NAD + 2 GSH | cytosol | 1.8.1.7 | ftw:FTW_0853 | -
2-(S-Glutathionyl)acetyl chloride:glutathione R-transferase | GSH + 2-(S-Glutathionyl)acetyl chloride <-> 2-(S-Glutathionyl)acetyl glutathione | cytosol | 2.5.1.18 | - | -
4-Carboxy-2-oxo-3-hexenedioate delta2,delta4-2-oxo,delta3-isomerase | 4-Carboxy-2-oxo-3-hexenedioate <-> 4-Carboxy-2-hydroxyhexa-2,4-dienedioate | cytosol | 5.3.3.10 | nba:CUN60_02350 | -
Phosphatidylcholine cholinephosphohydrolase | H2O + Lecithin <-> Phosphocholine + ADP + 1,2-Diacyl-sn-glycerol | cytosol | 3.1.4.3 | ftw:FTW_1838 | -
1-Phosphatidyl-D-myo-inositol inositolphosphohydrolase | Phosphatidylinositol + H2O <-> Inositol 1-phosphate + ADP + 1,2-Diacyl-sn-glycerol | cytosol | 3.1.4.3 | ftw:FTW_1838 | -
phospholipase C | 1-Phosphatidyl-myo-inositol + H2O <-> H+ + Inositol 1-phosphate + 1,2-Diacyl-sn-glycerol dihexadecanoyl | cytosol | - | - | -
palmitoyl-UDP-glucosyltransferase (monoglucosyl) | 1,2-Diacyl-sn-glycerol dihexadecanoyl + UDP-glucose <-> UDP + Monoglucosyl-1,2 dipalmitoylglycerol | cytosol | - | - | -
palmitoyl-UDP-glucosyltransferase (diglucosyl) | Monoglucosyl-1,2 dipalmitoylglycerol + UDP-glucose <-> Diglucosyl-1,2 dipalmitoylglycerol + UDP | cytosol | - | - | -
Atp:L-Selenomethione S-Adenosyltransferase | Selenomethionine + H2O + ATP <-> Se-Adenosylselenomethionine + Phosphate + PPi + H+ | cytosol | 2.5.1.6 | ftw:FTW_0239 | -
4-amino-4-deoxy-alpha-L-arabinopyranosyl ditrans,octacis-undecaprenyl phosphate:KDO2-lipid A 4-amino-4-deoxy-alpha-L-arabinopyranosyltransferase | kdo2-lipid a + Undecaprenyl phosphate alpha-L-Ara4N <-> alpha-Kdo-(2->4)-alpha-Kdo-(2->6)-[4-P-L-Ara4N]-lipid A + (2Z,6Z,10Z,14Z,18Z,22Z,26Z,30Z,34E,38E)-3,7,11,15,19,23,27,31,35,39,43-undecamethyltetratetraconta-2,6,10,14,18,22,26,30,34,38,42-undecaen-1-yl phosphate | cytosol | 2.4.2.43 | geo:Geob_1553 | -
UDP-glucose:ditrans,octacis-undecaprenyl-phosphate glucose phosphotransferase | (2Z,6Z,10Z,14Z,18Z,22Z,26Z,30Z,34E,38E)-3,7,11,15,19,23,27,31,35,39,43-undecamethyltetratetraconta-2,6,10,14,18,22,26,30,34,38,42-undecaen-1-yl phosphate + UDP-glucose <-> alpha-D-Glucopyranosyl-diphospho-ditrans,octacis-undecaprenol + UMP | cytosol | 2.7.8.31 | nim:W01_08590 or pbor:BSF38_00473 | -
TECA4S | H2O + 30 UDP-glucose + 30 UDP-N-acetyl-D-galactosamine <-> tcam + 30 UDP + 30 H+ + 30 UMP | cytosol | - | - | -
Minor Teichoic Acid Synthesis (N=30) | 30 H2O + 30 UDP-glucose + 30 UDP-N-acetyl-D-galactosamine <-> tcam + 30 UDP + 60 H+ + 30 UMP | cytosol | - | - | -
Undecaprenyl Phosphate-Alpha-L-Ara4N Transferase | Lipid IV(A) + Undecaprenyl phosphate alpha-L-Ara4N <-> Lipid IIA + (2Z,6Z,10Z,14Z,18Z,22Z,26Z,30Z,34E,38E)-3,7,11,15,19,23,27,31,35,39,43-undecamethyltetratetraconta-2,6,10,14,18,22,26,30,34,38,42-undecaen-1-yl phosphate | cytosol | 2.4.2.43 | geo:Geob_1553 | -
Undecaprenyl Phosphate-Alpha-L-Ara4N Transferase | kdo2-lipid iva + Undecaprenyl phosphate alpha-L-Ara4N <-> 4'-alpha-L-Ara4N-alpha-KDO-(2->4)-alpha-KDO-(2->6)-lipid IVA + (2Z,6Z,10Z,14Z,18Z,22Z,26Z,30Z,34E,38E)-3,7,11,15,19,23,27,31,35,39,43-undecamethyltetratetraconta-2,6,10,14,18,22,26,30,34,38,42-undecaen-1-yl phosphate | cytosol | 2.4.2.43 | geo:Geob_1553 | -
(S)-2-Acetolactate pyruvate-lyase (carboxylating) | Pyruvate + 2-Hydroxyethyl-ThPP <-> TPP + (2S)-2-hydroxy-2-methyl-3-oxobutanoate | cytosol | 2.2.1.6 | ftq:RO31_0731 or ftw:FTW_1087 or ftn:FTN_1042 | -
(S)-2-Aceto-2-hydroxybutanoate pyruvate-lyase (carboxylating) | 2-Oxobutyrate + 2-Hydroxyethyl-ThPP <-> TPP + 2-Aceto-2-hydroxybutanoate | cytosol | 2.2.1.6 | ftq:RO31_0731 or ftw:FTW_1087 or ftn:FTN_1042 | -
2-Acetolactate pyruvate-lyase (carboxylating) | Pyruvate + 2-Hydroxyethyl-ThPP <-> TPP + ALCTT | cytosol | 2.2.1.6 | ftq:RO31_0731 or ftw:FTW_1087 or ftn:FTN_1042 | -
N-Acetylmuramoyl-Ala amidohydrolase | N-Acetylmuramoyl-Ala + H2O <-> N-Acetyl-D-muramoate + L-Alanine | cytosol | 3.5.1.28 | btf:YBT020_06015 or rli:RLO149_c011420 | -
Aconitate Hydratase, Glyoxysome | Citrate <-> Isocitrate | cytosol | 4.2.1.3 | ftw:FTW_0164 | -
R04984_c | 2-Hexaprenyl-3-methyl-5-hydroxy-6-methoxy-1,4-benzoquinone + H2O + NADP -> 2-Hexaprenyl-3-methyl-6-methoxy-1,4-benzoquinone + NADPH + O2 + ADP | cytosol | 1.14.13.- | limn:HKT17_09980 or ftu:FTT_0537 | -
Reduced-Riboflavin:Nad+ Oxidoreductase | NADH + 2 H+ + Riboflavin <-> Reduced riboflavin + NAD | cytosol | 1.5.1.30, 1.5.1.41 | lcr:LCRIS_01859 | -
Fadh2:Nad+ Oxidoreductase | NADH + FAD + H+ <-> NAD + FADH2 | cytosol | 1.5.1.37 | lcr:LCRIS_01859 | -
menaquinol:O2 oxidoreductase (H+-transporting) | O2 + 2 Menaquinol <-> 2 H2O + 2 mql7 | cytosol | 1.10.3.12 | bmd:BMD_1861 or tvu:AB849_008550 or pjd:Pjdr2_0127 or tvu:AB849_008545 | -
4-(phosphonooxy)threonine:NAD oxidoreductase | NAD + 4-(Phosphonooxy)-threonine -> NADH + CO2 + 3-Amino-2-oxopropyl phosphate | cytosol | 1.1.1.262 | rhj:HZY79_12550 | -
(Deoxyribonucleotide)n:5'-phospho-(deoxyribonucleotide)m ligase (AMP-forming, NMN-forming) | DNA 5'-phosphate + NAD <-> Nicotinamide ribonucleotide + DNA + AMP | cytosol | 6.5.1.2 | rum:CK1_05510 or ftu:FTT_1387c | -
(Deoxyribonucleotide)n:5'-phospho-(deoxyribonucleotide)m ligase (AMP-forming) | DNA 5'-phosphate + ATP <-> PPi + AMP + DNA | cytosol | 6.5.1.1 | brh:RBRH_00476 | -
Nicotinate Nucleotide Pyrophosphate Phosphoribosyltransferase Carboxylating | 3 Quinolinate + H+ + 5 PRPP -> 13 CO + 3 Nicotinate ribonucleotide + 6 PPi | cytosol | - | ftw:FTW_0630 | -
Purine-Nucleoside:Phosphate Ribosyltransferase | Purine + Ribose 1-phosphate -> Nebularine + Phosphate | cytosol | 2.4.2.1 | ftw:FTW_1473 | -
CTP: 2-C-Methyl-D-erythritol 4-phosphate cytidylyltransferase | 4--cytidine5-diphospho-2-C-methyl-D-erythritol + PPi -> 2-C-methyl-D-erythritol4-phosphate + ADP + CTP | cytosol | 2.7.7.60 | serj:SGUI_2611 or ftw:FTW_1530 | -
CTP,CTP,ATP:tRNA cytidylyl,cytidylyl,adenylyltransferase | tRNA precursor + ATP + 2 CTP <-> tRNA with a 3' CCA end + 3 PPi | cytosol | 2.7.7.72 | ftw:FTW_0193 | -
ATP:tRNA adenylyltransferase | tRNA with a 3' CC + ATP <-> PPi + H+ + tRNA with a 3' CCA end | cytosol | 2.7.7.72 | ftw:FTW_0193 | -
CTP:tRNA cytidylyltransferase | CTP + tRNA precursor <-> tRNA with a 3' cytidine + PPi | cytosol | 2.7.7.72 | ftw:FTW_0193 | -
CTP:tRNA cytidylyltransferase | CTP + tRNA with a 3' cytidine <-> tRNA with a 3' CC + PPi + H+ | cytosol | 2.7.7.72 | ftw:FTW_0193 | -
RNA transcription | 0.5 CTP + 0.5 UTP + 2 ATP + 0.5 GTP + H2O -> RNA transcription + 2 ADP + 2 Phosphate + PPi | cytosol | - | - | -
Propanoyl-CoA:acetyl-CoA C-acyltransferase | 3alpha,7alpha-Dihydroxy-5beta-cholestanoyl-CoA + CoA -> Chenodeoxycholoyl-CoA + Propionyl-CoA | cytosol | - | ftw:FTW_0400 | -
3alpha,7alpha-Dihydroxy-5beta-cholestan-26-al:NAD+ oxidoreductase | 3alpha,7alpha-Dihydroxy-5beta-cholestan-26-al + H2O + NAD <-> 3alpha,7alpha-Dihydroxy-5beta-cholestanate + NADH + 2 H+ | cytosol | 1.2.1.3 | ftw:FTW_0988 | -
Cytochrome C Oxidase | O2 + 4 H+ + 4 Cytochrome c2+ <-> 2 H2O + 4 Cytochrome c3+ | cytosol | 1.7.2.1, 1.9.3.1 | bgo:BM43_1044 | -
Fructokinase | ATP + D-Fructose <-> ADP + H+ + D-fructose-6-phosphate | cytosol | 2.7.1.1, 2.7.1.4 | ftw:FTW_1497 | -
rxn03431 | NA 1986 + Pyrroloquinoline-quinone -> PQQH2 + 2-Propyn-1-al | cytosol | 1.1.2.8 | mars:A8C75_12620 | -
2-Propyn-1-al:NAD+ oxidoreductase | 2-Propyn-1-al + H2O + NAD <-> Propynoate + NADH + 2 H+ | cytosol | 1.2.1.3 | ftw:FTW_0988 | -
(5-L-Glutamyl)-Peptide:Se-Methylselenocysteine 5-Glutamyltransferase | Se-Methylselenocysteine + (5-L-Glutamyl)-peptide <-> 5-L-Glutamyl-Se-methylselenocysteine + Peptide | cytosol | 2.3.2.2 | ftw:FTW_1228 | -
gamma-glutamyltranspeptidase family protein | Leukotriene C4 + H2O <-> LTD4 + 2-Aminoglutaric acid | cytosol | 2.3.2.2 | ftw:FTW_1228 | -
Gamma Glutamyl Beta Aminopropiononitrile Amidohydrolase | 2-Aminoglutaric acid + H+ + L-3-Cyanoalanine -> gamma-Glutamyl-3-aminopropiononitrile + H2O + CO2 | cytosol | - | ftw:FTW_1228 | -
rxn40941_c | ATP + L-Glutamate + Histamine -> ADP + Phosphate + H+ | cytosol | 6.3.2.18 | - | -
Phosphatidylglycerol synthase (n-C16:0) | CDP-1,2-dihexadecanoylglycerol + Glycerol-3-phosphate <-> Phosphatidylglycerophosphate dihexadecanoyl + CMP | cytosol | 2.7.8.5 | - | -
Biotin synthase | H2O + ATP + 2 NAD + H2S + Dethiobiotin -> 2 NADH + PPi + AMP + 3 H+ + BIOT | cytosol | - | - | -
Cofactor Pool | 0.005 Mn2+ + 0.005 Na+ + 0.005 Ca2+ + 0.005 K+ + 0.005 BIOT + 0.005 PAN + 0.005 Pyridoxol + 0.005 Folate + 0.005 Nicotinamide + 0.005 ABEE + 0.005 Riboflavin + 0.005 Thiamin + 0.005 Co2+ + 0.005 Mg + 0.005 Fe2+ + 0.005 Cl- + 0.005 Acetyl-CoA + 0.0005 CoA + 0.0005 FAD + 0.005 NAD + 0.005 NADH + 0.005 NADP + 0.005 NADPH + 0.005 ATP + 0.005 ADP + 0.5 Phosphate + 0.005 PPi + 0.005 GTP + 0.005 GDP -> Cofactor Pool | cytosol | - | - | -
protoporphyrinogen oxidase (anaerobic) | 3 Fumarate + ProtoporphyrinogenIX <-> 3 Succinate + Protoporphyrin | cytosol | 1.3.3.4 | - | -
Ferrochelatase, mitochondrial | Protoporphyrin <-> Heme | cytosol | - | - | -
DNA replication | dATP + 0.5 dCTP + TTP + 0.5 dGTP + 4 ATP + H2O -> DNA replication + 4 ADP + 4 Phosphate + PPi | cytosol | - | - | -
CYSTATHIONASE-RXN | L-Cysteine + L-Homoserine -> H2O + (2R)-2-azaniumyl-4-{[(2R)-2-azaniumyl-2-carboxylatoethyl]sulfanyl}butanoate | cytosol | - | - | -
JM_Cre_739 | <-> ADP + GTP | cytosol | - | - | -
CDP diacylglycerol inositon 3-phosphatidyltransferase | L-Inositol + CDP-1,2-dihexadecanoylglycerol <-> CMP + H+ + 1-Phosphatidyl-myo-inositol | cytosol | - | - | -
rxn42256_c | CoA -> Acetyl-CoA + Choline | cytosol | 2.3.1.6 | - | -
Acetyl-Coa Carboxylase (Biotin-Dependent) | Acetyl-CoA + Carboxybiotin-carboxyl-carrier protein <-> Malonyl-CoA + Holo-[carboxylase] | cytosol | 6.4.1.2 | ftq:RO31_0402 or ftw:FTW_0793 | -
biotin carboxylase | Holo-[carboxylase] + ATP + H2CO3 <-> Carboxybiotin-carboxyl-carrier protein + ADP + Phosphate + H+ | cytosol | 6.3.4.14 | ftw:FTW_1597 | -
acyl-CoA:malonyl-CoA C-acyltransferase (decarboxylating, oxoacyl- | Dihydromonacolin L -> 11 NADPH + S-Adenosyl-L-methionine + Acetyl-CoA + 10 H+ + 8 Malonyl-CoA | cytosol | 2.3.1.161 | - | -
Octanoyl [Acp] Sulfur Sulfurtransferase | 2 S + S-Adenosyl-L-methionine + Octanoyl-ACP <-> 5'-Deoxyadenosine + Lipoyl-ACP + L-Methionine + H+ | cytosol | - | ftu:FTT_0653 | -
Protein N6 Octanoyl Lysine Sulfur Sulfurtransferase | Protein N6-(octanoyl)lysine + S-Adenosyl-L-methionine + 2 S <-> Protein N6-(lipoyl)lysine + L-Methionine + H+ + 5'-Deoxyadenosine | cytosol | - | ftu:FTT_0653 | -
rxn44344_c | H2O + S-Adenosyl-L-methionine <-> L-Methionine + H+ + Adenosine | cytosol | 3.13.1.8 | - | -
Sodium Pump | H2O [extracellular] + ATP [cytosol] + 2 K+ [extracellular] + 3 Na+ [extracellular] <-> ADP [cytosol] + Phosphate [cytosol] + H+ [cytosol] + 2 K+ [cytosol] + 3 Na+ [cytosol] | several | 3.6.3.9, 7.2.2.l | - | -
myristoyl-UDP-glucosyltransferase (monoglucosyl) | UDP-glucose + 1,2-Diacyl-sn-glycerol ditetradecanoyl <-> UDP + Monoglucosyl-1,2 dimyristoylglycerol | cytosol | - | - | -
myristoyl-UDP-glucosyltransferase (diglucosyl) | Monoglucosyl-1,2 dimyristoylglycerol + UDP-glucose <-> Diglucosyl-1,2 dimyristoylglycerol + UDP | cytosol | - | - | -
rxn40643_c | 3 Reduced-flavodoxins + 4 O2 + 2 L-Arginine + 4 H+ <-> 2 Citrulline + 2 NO + 3 Oxidized-flavodoxins + 4 H2O | cytosol | 1.14.14.47 | - | -
Phospholipase A2 (phosphatidate, n-C18:0) (periplasm) | 1,2-dioctadecanoyl-sn-glycerol 3-phosphate + H2O <-> ocdca + 1-octadecanoyl-sn-glycerol 3-phosphate + 2 H+ | cytosol | 3.1.1.4 | - | -
cardiolipin hydrolase (periplasm, n-C18:0) | cardiolipin tetraoctadecanoyl + H2O <-> 1,2-dioctadecanoyl-sn-glycerol 3-phosphate + Phosphatidylglycerol dioctadecanoyl | cytosol | - | - | -
cardiolipin synthase (periplasmic, n-C18:0) | 2 Phosphatidylglycerol dioctadecanoyl <-> Glycerol + cardiolipin tetraoctadecanoyl | cytosol | - | - | -